Glycine, serine and threonine metabolism in an organism or community that the file does not name
Subsystem of Model Exported from COBRA Toolbox (Apolinario8/UC_projeto), a genome-scale metabolic model of an organism or community that the file does not name. It holds 13 reactions and 14 genes.
The model file names no subsystems; reactions are grouped by the subsystem or pathway that their identifiers have in BiGG, VMH, KEGG or MetaCyc, so a group may be only a fragment of its pathway.

- 2 Oxidized ferredoxin + Glycolate → 2 Reduced ferredoxin + Glyoxylate + 2 H+ in the mitochondrion. Glycolate dehydrogenase, encoded by COBRAProtein344 [augustus_masked_Scaffold_47-abinit-gene-0.6] and COBRAProtein345 [maker_Scaffold_364-augustus-gene-0.28].
- Glyoxylate + L-Serine ⇌ Glycine + Hydroxypyruvate in the mitochondrion. serine--glyoxylate aminotransferase (EC 2.6.1.45), encoded by COBRAProtein357 [maker_Scaffold_482-snap-gene-0.65].
- Glycine + Lipoylprotein → S-Aminomethyldihydrolipoylprotein + CO2 in the mitochondrion. glycine dehydrogenase (decarboxylating) (EC 1.4.4.2), encoded by COBRAProtein350 [maker_Scaffold_509-augustus-gene-0.133] and COBRAProtein351 [maker_Scaffold_859-augustus-gene-0.57].
- ATP + Glycine + tRNA(Gly) → AMP + Glycyl-tRNA(Gly) + H+ + Diphosphate in the mitochondrion. glycine---tRNA ligase, mitochondria (EC 6.1.1.14), encoded by COBRAProtein353 [genemark_Scaffold_1359-abinit-gene-0.9].
- Acetyl-CoA + Glycine ⇌ L-2-Amino-3-oxobutanoic acid + CoA + H+ in the glyoxysome. Acetyl-CoA:glycine C-acetyltransferase (EC 2.3.1.29, 2.3.1.37), encoded by COBRAProtein348 [maker_Scaffold_649-snap-gene-0.62].
- L-2-Amino-3-oxobutanoic acid + H+ → Aminoacetone + CO2 in the glyoxysome. L-2-amino-3-oxobutanoate decarboxylation (spontaneous) (EC 1.1.1.381), no gene assigned.
- Aminoacetone + H+ + H2O + O2 → Hydrogen peroxide + Methylglyoxal + Ammonium in the glyoxysome. amine oxidase, glyoxysomal (EC 1.4.3.21, 1.4.3.4, 1.4.3.6), encoded by COBRAProtein208 [maker_Scaffold_732-augustus-gene-0.46] or COBRAProtein224 [maker_Scaffold_228-augustus-gene-0.53].
- ATP + (R)-Glycerate → 3-Phospho-D-glycerate + ADP + H+ in the chloroplast. ATP:(R)-glycerate 3-phosphotransferase (EC 2.7.1.31), encoded by COBRAProtein352 [augustus_masked_Scaffold_755-abinit-gene-0.7].
- 3-Phospho-D-glycerate + NAD+ → 3-Phosphohydroxypyruvate + H+ + NADH in the chloroplast. phosphoglycerate dehydrogenase (EC 1.1.1.95), encoded by COBRAProtein356 [maker_Scaffold_469-augustus-gene-0.44].
- 3-Phosphohydroxypyruvate + L-Glutamate → 2-Oxoglutarate + O-Phospho-L-serine in the chloroplast. phosphoserine aminotransferase (EC 2.6.1.52), encoded by COBRAProtein357 [maker_Scaffold_482-snap-gene-0.65].
- H2O + O-Phospho-L-serine → Phosphate + L-Serine in the chloroplast. phosphoserine phosphatase (EC 3.1.3.3), encoded by COBRAProtein334 [maker_Scaffold_196-augustus-gene-0.109].
- L-Serine ⇌ Ammonium + Pyruvate in the chloroplast. threonine ammonia-lyase (serine) (EC 4.3.1.15, 4.3.1.17, 4.3.1.19), encoded by COBRAProtein360 [maker_Scaffold_439-snap-gene-0.203].
- 2-Phosphoglycolate + H2O → Glycolate + Phosphate in the chloroplast. Phosphoglycolate phosphatase, chloroplast (EC 3.1.3.18), encoded by COBRAProtein355 [maker_Scaffold_64-snap-gene-0.303].